Pathway: Nicotinate and nicotinamide metabolism - Thalassotalea sp. LPB0316
KEGG pathway thab00760
Organism: Thalassotalea sp. LPB0316 (Prokaryotes > Bacteria > other Gammaproteobacteria > Thalassotalea)
Derived from the reference map by orthology, which does not show that the pathway is active here.
Class: Metabolism > Metabolism of cofactors and vitamins

NAD biosynthesis, aspartate => quinolinate => NAD (module M00115, complete in this genome):
Step 1: L-Aspartate => Iminoaspartate. L-Aspartate + Oxygen <=> Iminoaspartate + Hydrogen peroxide (R00481, EC 1.4.3.16). Catalysed by L-aspartate oxidase: nadB (LP316_15035).
Step 2: Iminoaspartate => Quinolinate. Quinolinate + 2 H2O + Orthophosphate <=> Iminoaspartate + Glycerone phosphate (R04292, EC 2.5.1.72). Catalysed by quinolinate synthase: nadA (LP316_08300).
Step 3: Quinolinate => Nicotinate D-ribonucleotide. Nicotinate D-ribonucleotide + Diphosphate + CO2 <=> Quinolinate + 5-Phospho-alpha-D-ribose 1-diphosphate (R03348, EC 2.4.2.19). Catalysed by nicotinate-nucleotide pyrophosphorylase (carboxylating): nadC (LP316_00780).
Step 4: Nicotinate D-ribonucleotide <=> Deamino-NAD+. ATP + Nicotinate D-ribonucleotide <=> Diphosphate + Deamino-NAD+ (R03005, EC 2.7.7.18). Catalysed by nicotinate-nucleotide adenylyltransferase: nadD (LP316_08780).
Step 5: Deamino-NAD+ => NAD+. ATP + Deamino-NAD+ + Ammonia <=> AMP + Diphosphate + NAD+ (R00189, EC 6.3.1.5). Catalysed by NAD+ synthase: nadE (LP316_00120).

Further reactions:
- Succinate semialdehyde => Succinate. Succinate semialdehyde + NAD+ + H2O <=> Succinate + NADH + H+ (R00713, EC 1.2.1.16). Catalysed by succinate-semialdehyde dehydrogenase / glutarate-semialdehyde dehydrogenase: LP316_06500.
- Succinate semialdehyde => Succinate. Succinate semialdehyde + NADP+ + H2O <=> Succinate + NADPH + H+ (R00714, EC 1.2.1.16, 1.2.1.79). Catalysed by succinate-semialdehyde dehydrogenase / glutarate-semialdehyde dehydrogenase: LP316_06500.
- Nicotinate D-ribonucleotide => Nicotinate D-ribonucleoside. Nicotinate D-ribonucleotide + H2O <=> Nicotinate D-ribonucleoside + Orthophosphate (R03346, EC 3.1.3.5). Catalysed by 5'/3'-nucleotidase: surE (LP316_00295).
- Nicotinate D-ribonucleoside <=> Nicotinate. Nicotinate D-ribonucleoside + Orthophosphate <=> Nicotinate + alpha-D-Ribose 1-phosphate + H+ (R02295, EC 2.4.2.1). Catalysed by purine-nucleoside phosphorylase: deoD (LP316_11405).
- Deamino-NAD+ => Nicotinate D-ribonucleotide. Deamino-NAD+ + H2O <=> AMP + Nicotinate D-ribonucleotide (R03004, EC 3.6.1.9). Catalysed by nucleoside triphosphate diphosphatase: mazG (LP316_14925).
- NAD+ => Nicotinamide D-ribonucleotide. NAD+ + H2O <=> AMP + Nicotinamide D-ribonucleotide (R00103, EC 3.6.1.9). Catalysed by nucleoside triphosphate diphosphatase: mazG.
- Nicotinamide D-ribonucleotide <=> NAD+. ATP + Nicotinamide D-ribonucleotide <=> Diphosphate + NAD+ (R00137, EC 2.7.7.18). Catalysed by nicotinate-nucleotide adenylyltransferase: nadD.
- NAD+ => NADP+. ATP + NAD+ <=> ADP + NADP+ (R00104, EC 2.7.1.23). Catalysed by NAD+ kinase: nadK (LP316_13465).
- NAD+ <=> NADP+. NADPH + NAD+ <=> NADP+ + NADH (R00112, EC 1.6.1.1). Catalysed by NAD(P) transhydrogenase: sthA (LP316_01590).
- NAD+ => Nicotinamide. NAD+ + Histone N6-acetyl-L-lysine + H2O <=> Nicotinamide + Histone-L-lysine + O-Acetyl-ADP-ribose + H+ (R10633, EC 2.3.1.286). Catalysed by NAD-dependent protein deacetylase/lipoamidase: LP316_09900.
- NAD+ => Nicotinamide. NAD+ + Protein N6-acetyl-L-lysine + H2O <=> Nicotinamide + Protein lysine + O-Acetyl-ADP-ribose + H+ (R10634, EC 2.3.1.286). Catalysed by NAD-dependent protein deacetylase/lipoamidase: LP316_09900.
- NAD+ <=> NADP+. NADPH + NAD+ + H+ <=> NADP+ + NADH + H+ (R13176, EC 7.1.1.1). Catalysed by proton-translocating NAD(P)+ transhydrogenase subunit alpha: LP316_10095; proton-translocating NAD(P)+ transhydrogenase subunit beta: pntB (LP316_10100).
- Nicotinamide D-ribonucleotide => Nicotinamide-beta-riboside. Nicotinamide D-ribonucleotide + H2O <=> Nicotinamide-beta-riboside + Orthophosphate (R02323, EC 3.1.3.5). Catalysed by 5'/3'-nucleotidase: surE.
- Nicotinamide-beta-riboside <=> Nicotinamide. Nicotinamide-beta-riboside + Orthophosphate <=> Nicotinamide + alpha-D-Ribose 1-phosphate (R02294, EC 2.4.2.1). Catalysed by purine-nucleoside phosphorylase: deoD.

Modules complete in this genome:
- NAD biosynthesis, aspartate => quinolinate => NAD (M00115)
